# Cardiolipin Biosynthesis CL(a-13:0/14:0/i-17:0/a-21:0) (SMP0309637)

Organism: Mus musculus
Category: Metabolite Pathway / Metabolic

## Summary
Cardiolipin (CL) is an important component of the inner mitochondrial membrane where it constitutes about 20% of the total lipid composition. It is essential for the optimal function of numerous enzymes that are involved in mitochondrial energy metabolism (Wikipedia). Cardiolipin biosynthesis occurs mainly in the mitochondria, but there also exists an alternative synthesis route for CDP-diacylglycerol that takes place in the endoplasmic reticulum. This second route may supplement this pathway. All membrane-localized enzymes are coloured dark green in the image. First, dihydroxyacetone phosphate (or glycerone phosphate) from glycolysis is used by the cytosolic enzyme glycerol-3-phosphate dehydrogenase [NAD(+)] to synthesize sn-glycerol 3-phosphate. Second, the mitochondrial outer membrane enzyme glycerol-3-phosphate acyltransferase esterifies an acyl-group to the sn-1 position of sn-glycerol 3-phosphate to form 1-acyl-sn-glycerol 3-phosphate (lysophosphatidic acid or LPA). Third, the enzyme 1-acyl-sn-glycerol-3-phosphate acyltransferase converts LPA into phosphatidic acid (PA or 1,2-diacyl-sn-glycerol 3-phosphate) by esterifying an acyl-group to the sn-2 position of the glycerol backbone. PA is then transferred to the inner mitochondrial membrane to continue cardiolipin synthesis. Fourth, magnesium-dependent phosphatidate cytidylyltransferase catalyzes the conversion of PA into CDP-diacylglycerol. Fifth, CDP-diacylglycerol--glycerol-3-phosphate 3-phosphatidyltransferase synthesizes phosphatidylglycerophosphate (PGP). Sixth, phosphatidylglycerophosphatase and protein-tyrosine phosphatase dephosphorylates PGP to form phosphatidylglycerol (PG). Last, cardiolipin synthase catalyzes the synthesis of cardiolipin by transferring a phosphatidyl group from a second CDP-diacylglycerol to PG. It requires a divalent metal cation cofactor.

## Reactions among these elements
1. Dihydroxyacetone phosphate + NADH => Glycerol 3-phosphate + NAD; enzyme: Glycerol-3-phosphate dehydrogenase [NAD(+)], cytoplasmic (Gpd1)
2. Anteisotridecanoyl-CoA + Glycerol 3-phosphate => Coenzyme A + LysoPA(a-13:0/0:0); enzyme: Glycerol-3-phosphate acyltransferase

## Proteins
Glycerol-3-phosphate dehydrogenase [NAD(+)], cytoplasmic (Gpd1, P13707); Glycerol-3-phosphate dehydrogenase [NAD(+)], cytoplasmic (Gpd1, Q5DTS5); 1-Acyl-sn-glycerol-3-phosphate acyltransferase epsilon (Agpat5, Q9D1E8); 1-acyl-sn-glycerol-3-phosphate acyltransferase epsilon (Agpat5, Q8CGN6); Phosphatidate cytidylyltransferase 2 (Cds2, Q99L43); Phosphatidate cytidylyltransferase 2 (Cds2, Q6NSU1); CDP-diacylglycerol--glycerol-3-phosphate 3-phosphatidyltransferase, mitochondrial (Pgs1, Q8BHF7); CDP-diacylglycerol--glycerol-3-phosphate 3-phosphatidyltransferase, mitochondrial (Pgs1, Q8R4R7); Phosphatidylglycerophosphatase and protein-tyrosine phosphatase 1 (Ptpmt1, Q66GT5); Phosphatidylglycerophosphatase and protein-tyrosine phosphatase 1 (Ptpmt1, Q9D622); Glycerol-3-phosphate acyltransferase; Cardiolipin synthase

## Genes in the diagram
Gpam, Crls1

## Metabolites
Anteisotridecanoyl-CoA; CDP-DG(i-17:0/a-21:0); Coenzyme A; Cytidine monophosphate; Cytidine triphosphate; Dihydroxyacetone phosphate; Glycerol 3-phosphate; Hydrogen Ion; LysoPA(a-13:0/0:0); NAD; NADH; PG(16:0/16:0); Phosphate; Pyrophosphate; Tetradecanoyl-CoA ; Water

## References
PMID 3027100, PMID 3755721, PMID 3015943, PMID 1721057, PMID 16682971, PMID 16141072